Transport in an organism or community that the file does not name (part 2 of 3)
Subsystem of S22_minglc_871_04-11-2021 (andreas-wagner-uzh/community-assembly-2022), a genome-scale metabolic model of an organism or community that the file does not name. It holds 775 reactions.
The model file names no subsystems; reactions are grouped by the subsystem or pathway that their identifiers have in BiGG, VMH, KEGG or MetaCyc, so a group may be only a fragment of its pathway.

reaction | equation | compartment | EC | gene rule | PMID
ijo1366_T_ECOLI_1924_L_LACtex | lac-L [extracellular space] ⇌ lac-L [periplasm] | several | - | - | -
ijo1366_T_ECOLI_1851_L_LACt2rpp | H+ [periplasm] + lac-L [periplasm] ⇌ H+ [cytosol] + lac-L [cytosol] | several | - | - | -
ijo1366_T_ECOLI_1744_FECRMtonex | H+ [periplasm] + fecrm [extracellular space] → H+ [cytosol] + fecrm [periplasm] | several | - | - | -
ijo1366_T_ECOLI_1556_FECRMabcpp | H2O [cytosol] + ATP [cytosol] + fecrm [periplasm] → ADP [cytosol] + Phosphate [cytosol] + H+ [cytosol] + fecrm [cytosol] | several | - | - | -
ijo1366_T_ECOLI_1505_ARBTNtpp | H+ [periplasm] + Aerobactin minus Fe3 [cytosol] → H+ [cytosol] + arbtn [periplasm] | several | - | - | -
ijo1366_T_ECOLI_1506_ARBTNtex | H+ [periplasm] + arbtn [periplasm] → H+ [cytosol] + arbtn [extracellular space] | several | - | - | -
ijo1366_T_ECOLI_1769_G3PEtex | g3pe [extracellular space] ⇌ Glycerophosphoethanolamine [periplasm] | several | - | - | -
ijo1366_T_ECOLI_1560_G3PEabcpp | H2O [cytosol] + ATP [cytosol] + Glycerophosphoethanolamine [periplasm] → ADP [cytosol] + Phosphate [cytosol] + H+ [cytosol] + g3pe [cytosol] | several | - | - | -
ijo1366_T_ECOLI_2012_PPTtex | ppt [extracellular space] ⇌ ppt [periplasm] | several | - | - | -
ijo1366_T_ECOLI_2073_XYLUtex | xylu-L [extracellular space] ⇌ xylu-L [periplasm] | several | - | - | -
ijo1366_T_ECOLI_1895_XYLUt2pp | H+ [periplasm] + xylu-L [periplasm] → H+ [cytosol] + xylu-L [cytosol] | several | - | - | -
ijo1366_T_ECOLI_1754_FRUtex | fru [extracellular space] ⇌ fru [periplasm] | several | - | - | -
ijo1366_T_ECOLI_1755_FRUptspp | Phosphoenolpyruvate [cytosol] + fru [periplasm] → Pyruvate [cytosol] + f1p [cytosol] | several | - | - | -
ijo1366_T_ECOLI_1756_FRUpts2pp | Phosphoenolpyruvate [cytosol] + fru [periplasm] → Pyruvate [cytosol] + D-fructose-6-phosphate [cytosol] | several | - | - | -
ijo1366_T_ECOLI_1721_FEENTERtpp | H+ [periplasm] + Enterochelin [cytosol] → H+ [cytosol] + enter [periplasm] | several | - | - | -
ijo1366_T_ECOLI_1722_FEENTERtex | H+ [periplasm] + enter [periplasm] → H+ [cytosol] + enter [extracellular space] | several | - | - | -
ijo1366_T_ECOLI_1621_PGP160abcpp | H2O [cytosol] + ATP [cytosol] + Phosphatidylglycerophosphate (dihexadecanoyl, n-C16:0) [cytosol] → ADP [cytosol] + Phosphate [cytosol] + H+ [cytosol] + pgp160 [periplasm] | several | - | - | -
ijo1366_T_ECOLI_1897_H2tex | h2 [extracellular space] ⇌ h2 [periplasm] | several | - | - | -
ijo1366_T_ECOLI_1898_H2tpp | h2 [periplasm] ⇌ H2 [cytosol] | several | - | - | -
ijo1366_ECOLI_1421_HYD3pp_nottransport | 2 H+ [cytosol] + H2 [cytosol] + 2dmmq8 [cytosol] → 2-Demethylmenaquinol 8 [cytosol] + 2 H+ [periplasm] | several | - | - | -
ijo1366_ECOLI_1424_TMAOR2pp_nottransport | 2-Demethylmenaquinol 8 [cytosol] + H+ [periplasm] + tmao [periplasm] → H2O [periplasm] + tma [periplasm] + 2dmmq8 [cytosol] | several | - | - | -
ijo1366_ECOLI_1422_NADH18pp_nottransport | NADH [cytosol] + 4 H+ [cytosol] + 2dmmq8 [cytosol] → 2-Demethylmenaquinol 8 [cytosol] + NAD [cytosol] + 3 H+ [periplasm] | several | - | - | -
ijo1366_ECOLI_1423_DMSOR2pp_nottransport | 2-Demethylmenaquinol 8 [cytosol] + DMSO [periplasm] → H2O [periplasm] + Methyl sulfide [periplasm] + 2dmmq8 [cytosol] | several | - | - | -
ijo1366_T_ECOLI_1986_NO3tex | no3 [extracellular space] ⇌ Nitrate [periplasm] | several | - | - | -
ijo1366_T_ECOLI_2041_THYMtex | thym [extracellular space] ⇌ thym [periplasm] | several | - | - | -
ijo1366_ECOLI_1580_LIPAabcpp_nottransport | H2O [cytosol] + ATP [cytosol] + lipa [cytosol] → ADP [cytosol] + Phosphate [cytosol] + H+ [cytosol] + lipa [periplasm] | several | - | - | -
ECOLI_1932_LIPAtex_nottransport | lipa [periplasm] → lipa [extracellular space] | several | - | - | -
Lipid A transport via ABC system (periplasm to extracellular) | H2O [cytosol] + ATP [cytosol] + lipa [periplasm] → ADP [cytosol] + Phosphate [cytosol] + H+ [cytosol] + lipa [extracellular space] | several | - | - | -
ijo1366_T_ECOLI_1728_F6Ptex | f6p [extracellular space] ⇌ f6p [periplasm] | several | - | - | -
ijo1366_T_ECOLI_1729_F6Pt6_2pp | 2 Phosphate [cytosol] + f6p [periplasm] → 2 Phosphate [periplasm] + D-fructose-6-phosphate [cytosol] | several | - | - | -
ijo1366_T_ECOLI_1609_PE180abcpp | H2O [cytosol] + ATP [cytosol] + Phosphatidylethanolamine (dioctadecanoyl, n-C18:0) [cytosol] → ADP [cytosol] + Phosphate [cytosol] + H+ [cytosol] + pe180 [periplasm] | several | - | - | -
ijo1366_ECOLI_1474_ATPS4rpp_nottransport | ADP [cytosol] + Phosphate [cytosol] + 4 H+ [periplasm] ⇌ H2O [cytosol] + ATP [cytosol] + 3 H+ [cytosol] | several | - | - | -
ijo1366_T_ECOLI_1914_ILEtex | ile-L [extracellular space] ⇌ ile-L [periplasm] | several | - | - | -
ijo1366_T_ECOLI_1844_ILEt2rpp | H+ [periplasm] + ile-L [periplasm] ⇌ H+ [cytosol] + L-Isoleucine [cytosol] | several | - | - | -
ijo1366_T_ECOLI_1574_ILEabcpp | H2O [cytosol] + ATP [cytosol] + ile-L [periplasm] → ADP [cytosol] + Phosphate [cytosol] + H+ [cytosol] + L-Isoleucine [cytosol] | several | - | - | -
ijo1366_T_ECOLI_1954_MG2tex | mg2 [extracellular space] ⇌ mg2 [periplasm] | several | - | - | -
ijo1366_T_ECOLI_1362_MG2t3_2pp | 2 H+ [cytosol] + mg2 [periplasm] ⇌ 2 H+ [periplasm] + Mg [cytosol] | several | - | - | -
ijo1366_T_ECOLI_1955_MG2tpp | mg2 [periplasm] → Mg [cytosol] | several | - | - | -
ijo1366_T_ECOLI_1591_MG2uabcpp | H2O [cytosol] + ATP [cytosol] + mg2 [periplasm] → ADP [cytosol] + Phosphate [cytosol] + H+ [cytosol] + Mg [cytosol] | several | - | - | -
ijo1366_T_ECOLI_1654_CGLYtex | cgly [extracellular space] ⇌ cgly [periplasm] | several | - | - | -
ijo1366_T_ECOLI_1527_CGLYabcpp | H2O [cytosol] + ATP [cytosol] + cgly [periplasm] → ADP [cytosol] + Phosphate [cytosol] + H+ [cytosol] + cgly [cytosol] | several | - | - | -
ijo1366_T_ECOLI_1916_INDOLEtex | indole [extracellular space] ⇌ indole [periplasm] | several | - | - | -
ijo1366_T_ECOLI_1845_INDOLEt2rpp | H+ [periplasm] + indole [periplasm] ⇌ H+ [cytosol] + indole [cytosol] | several | - | - | -
ijo1366_T_ECOLI_1837_INDOLEt2pp | H+ [cytosol] + indole [cytosol] → H+ [periplasm] + indole [periplasm] | several | - | - | -
ijo1366_T_ECOLI_1469_ADNtex | adn [extracellular space] ⇌ adn [periplasm] | several | - | - | -
ijo1366_T_ECOLI_1471_ADNt2rpp | H+ [periplasm] + adn [periplasm] ⇌ H+ [cytosol] + adn [cytosol] | several | - | - | -
ijo1366_T_ECOLI_1470_ADNt2pp | H+ [periplasm] + adn [periplasm] → H+ [cytosol] + adn [cytosol] | several | - | - | -
ijo1366_T_ECOLI_1384_12DGR160tipp | 12dgr160 [periplasm] → 1,2-Diacyl-sn-glycerol (dihexadecanoyl, n-C16:0) [cytosol] | several | - | - | -
ijo1366_T_ECOLI_1991_O2tpp | O2 [periplasm] ⇌ O2 [cytosol] | several | - | - | -
ijo1366_T_ECOLI_1966_N2Otex | n2o [extracellular space] ⇌ n2o [periplasm] | several | - | - | -
ijo1366_T_ECOLI_1967_N2Otpp | n2o [periplasm] ⇌ n2o [cytosol] | several | - | - | -
ijo1366_T_ECOLI_1934_LYXtex | lyx-L [extracellular space] ⇌ lyx-L [periplasm] | several | - | - | -
ijo1366_T_ECOLI_1857_LYXt2pp | H+ [periplasm] + lyx-L [periplasm] → H+ [cytosol] + lyx-L [cytosol] | several | - | - | -
ijo1366_T_ECOLI_1435_HCINNMtex | 3hcinnm [extracellular space] ⇌ 3hcinnm [periplasm] | several | - | - | -
ijo1366_T_ECOLI_1436_HCINNMt2rpp | 3hcinnm [periplasm] + H+ [periplasm] ⇌ 3-hydroxycinnamic acid [cytosol] + H+ [cytosol] | several | - | - | -
ijo1366_T_ECOLI_1466_ACSERtex | acser [extracellular space] ⇌ acser [periplasm] | several | - | - | -
ijo1366_T_ECOLI_1443_4HOXPACDtex | 4hoxpacd [extracellular space] ⇌ 4hoxpacd [periplasm] | several | - | - | -
ijo1366_T_ECOLI_1429_2AGPA141tipp | 2tdec7eg3p [periplasm] → 2-tetradec-7-enoyl-sn-glycerol 3-phosphate [cytosol] | several | - | - | -
ijo1366_T_ECOLI_1417_2AGPG181tipp | 2agpg181 [periplasm] → 2-Acyl-sn-glycero-3-phosphoglycerol (n-C18:1) [cytosol] | several | - | - | -
ijo1366_T_ECOLI_1660_CMPtex | cmp [extracellular space] ⇌ cmp [periplasm] | several | - | - | -
ijo1366_T_ECOLI_2026_SO2tex | so2 [extracellular space] ⇌ so2 [periplasm] | several | - | - | -
ijo1366_T_ECOLI_2027_SO2tpp | so2 [periplasm] ⇌ so2 [cytosol] | several | - | - | -
ijo1366_T_ECOLI_2040_THRPtex | thrp [extracellular space] ⇌ thrp [periplasm] | several | - | - | -
ijo1366_T_ECOLI_1759_FRUURtex | fruur [extracellular space] ⇌ fruur [periplasm] | several | - | - | -
ijo1366_T_ECOLI_1760_FRUURt2rpp | H+ [periplasm] + fruur [periplasm] ⇌ H+ [cytosol] + fruur [cytosol] | several | - | - | -
ijo1366_T_ECOLI_2053_TYRPtex | tyrp [extracellular space] ⇌ tyrp [periplasm] | several | - | - | -
ijo1366_T_ECOLI_1599_PA141abcpp | H2O [cytosol] + ATP [cytosol] + 1,2-ditetradec-7-enoyl-sn-glycerol 3-phosphate [cytosol] → ADP [cytosol] + Phosphate [cytosol] + H+ [cytosol] + pa141 [periplasm] | several | - | - | -
ijo1366_T_ECOLI_2035_TARTRtex | tartr-L [extracellular space] ⇌ tartr-L [periplasm] | several | - | - | -
ijo1366_T_ECOLI_1577_K2L4Aabcpp | H2O [cytosol] + ATP [cytosol] + kdo2lipid4 [cytosol] → ADP [cytosol] + Phosphate [cytosol] + H+ [cytosol] + kdo2lipid4 [periplasm] | several | - | - | -
T_ECOLI_1922_K2L4Atex | kdo2lipid4 [periplasm] → kdo2-lipid iva [extracellular space] | several | - | - | -
KDO(2)-lipid IV A transport via ABC system (periplasm to extracellular) | H2O [cytosol] + ATP [cytosol] + kdo2lipid4 [periplasm] → ADP [cytosol] + Phosphate [cytosol] + H+ [cytosol] + kdo2-lipid iva [extracellular space] | several | - | - | -
ijo1366_T_ECOLI_1705_DINStex | din [extracellular space] ⇌ din [periplasm] | several | - | - | -
ijo1366_T_ECOLI_1706_DINSt2pp | H+ [periplasm] + din [periplasm] → H+ [cytosol] + Deoxyinosine [cytosol] | several | - | - | -
ijo1366_T_ECOLI_1427_2AGPA181tipp | 2odec11eg3p [periplasm] → 2-octadec-11-enoyl-sn-glycerol 3-phosphate [cytosol] | several | - | - | -
ijo1366_T_ECOLI_1964_MSO3tex | mso3 [extracellular space] ⇌ mso3 [periplasm] | several | - | - | -
ijo1366_T_ECOLI_1593_MSO3abcpp | H2O [cytosol] + ATP [cytosol] + mso3 [periplasm] → ADP [cytosol] + Phosphate [cytosol] + H+ [cytosol] + mso3 [cytosol] | several | - | - | -
ijo1366_T_ECOLI_1430_2AGPA140tipp | 2tdecg3p [periplasm] → 2-tetradecanoyl-sn-glycerol 3-phosphate [cytosol] | several | - | - | -
ijo1366_T_ECOLI_1925_3PEPTtex | LalaDgluMdap [extracellular space] ⇌ LalaDgluMdap [periplasm] | several | - | - | -
ijo1366_ECOLI_1926_3PEPTabcpp_nottransport | H2O [cytosol] + ATP [cytosol] + LalaDgluMdap [periplasm] → ADP [cytosol] + Phosphate [cytosol] + H+ [cytosol] + L-alanine-D-glutamate-meso-2,6-diaminoheptanedioate [cytosol] | several | - | - | -
ijo1366_T_ECOLI_1781_GALCTNtex | galctn-D [extracellular space] ⇌ galctn-D [periplasm] | several | - | - | -
ijo1366_T_ECOLI_1782_GALCTNt2pp | H+ [periplasm] + galctn-D [periplasm] → H+ [cytosol] + galctn-D [cytosol] | several | - | - | -
ijo1366_T_ECOLI_1700_DGSNtex | dgsn [extracellular space] ⇌ Deoxyguanosine [periplasm] | several | - | - | -
ijo1366_T_ECOLI_1701_DGSNt2pp | H+ [periplasm] + Deoxyguanosine [periplasm] → H+ [cytosol] + Deoxyguanosine [cytosol] | several | - | - | -
ijo1366_T_ECOLI_1906_HDCEAtexi | hdcea [extracellular space] → hdcea [periplasm] | several | - | - | -
ijo1366_ECOLI_1532_FACOAL161t2pp_nottransport | ATP [cytosol] + CoA [cytosol] + H+ [periplasm] + hdcea [periplasm] → PPi [cytosol] + AMP [cytosol] + H+ [cytosol] + Hexadecenoyl-CoA (n-C16:1CoA) [cytosol] | several | - | - | -
ijo1366_T_ECOLI_1418_2AGPA120tipp | 2ddecg3p [periplasm] → 2-dodecanoyl-sn-glycerol 3-phosphate [cytosol] | several | - | - | -
ijo1366_T_ECOLI_1838_Htex | h [extracellular space] ⇌ H+ [periplasm] | several | - | - | -
ijo1366_T_ECOLI_1416_2AGPG180tipp | 2agpg180 [periplasm] → 2-Acyl-sn-glycero-3-phosphoglycerol (n-C18:0) [cytosol] | several | - | - | -
ijo1366_T_ECOLI_1901_H2Otpp | H2O [periplasm] ⇌ H2O [cytosol] | several | - | - | -
T_ECOLI_1374_MPTG | 2 uaagmda [cytosol] → 2 H+ [cytosol] + 2 C03543 [cytosol] + murein5p5p [periplasm] | several | - | - | -
ECOLI_1965_MPTG2_nottransport | uaagmda [cytosol] + murein5p5p [periplasm] → H+ [cytosol] + C03543 [cytosol] + murein5p5p5p [periplasm] | several | - | - | -
Murein polymerizing transglycosylase 2 (three linked units) | uaagmda [cytosol] + murein5p5p [periplasm] → H+ [cytosol] + udcpdp [cytosol] + murein5p5p5p [periplasm] | several | - | - | -
ijo1366_T_ECOLI_1802_GLCRtex | glcr [extracellular space] ⇌ glcr [periplasm] | several | - | - | -
ijo1366_T_ECOLI_1803_GLCRt2rpp | H+ [periplasm] + glcr [periplasm] ⇌ H+ [cytosol] + glcr [cytosol] | several | - | - | -
ijo1366_T_ECOLI_1472_ADOCBLtonex | H+ [periplasm] + adocbl [extracellular space] → H+ [cytosol] + adocbl [periplasm] | several | - | - | -
ijo1366_T_ECOLI_1473_ADOCBLabcpp | H2O [cytosol] + ATP [cytosol] + adocbl [periplasm] → ADP [cytosol] + Phosphate [cytosol] + H+ [cytosol] + adocbl [cytosol] | several | - | - | -
ijo1366_T_ECOLI_1385_12DGR161tipp | 12dgr161 [periplasm] → 1,2-Diacyl-sn-glycerol (dihexadec-9-enoyl, n-C16:1) [cytosol] | several | - | - | -
ECOLI_1719_ECA4COLIPAtex_nottransport | eca4colipa [periplasm] → eca4colipa [extracellular space] | several | - | - | -
ijo1366_T_ECOLI_1610_PE181abcpp | H2O [cytosol] + ATP [cytosol] + Phosphatidylethanolamine (dioctadec-11-enoyl, n-C18:1) [cytosol] → ADP [cytosol] + Phosphate [cytosol] + H+ [cytosol] + pe181 [periplasm] | several | - | - | -
ijo1366_T_ECOLI_2017_PTRCtex | ptrc [extracellular space] ⇌ ptrc [periplasm] | several | - | - | -
ijo1366_T_ECOLI_1629_PTRCabcpp | H2O [cytosol] + ATP [cytosol] + ptrc [periplasm] → ADP [cytosol] + Phosphate [cytosol] + H+ [cytosol] + Putrescine [cytosol] | several | - | - | -
ijo1366_T_ECOLI_1873_PTRCt2pp | H+ [periplasm] + ptrc [periplasm] → H+ [cytosol] + Putrescine [cytosol] | several | - | - | -
ijo1366_T_ECOLI_1428_2AGPA180tipp | 2odecg3p [periplasm] → 2-octadecanoyl-sn-glycerol 3-phosphate [cytosol] | several | - | - | -
ijo1366_T_ECOLI_1618_PGP120abcpp | H2O [cytosol] + ATP [cytosol] + Phosphatidylglycerophosphate (didodecanoyl, n-C12:0) [cytosol] → ADP [cytosol] + Phosphate [cytosol] + H+ [cytosol] + pgp120 [periplasm] | several | - | - | -
ijo1366_T_ECOLI_1439_3UMPtex | 3ump [extracellular space] ⇌ 3ump [periplasm] | several | - | - | -
ijo1366_T_ECOLI_1820_GLYCtpp | glyc [cytosol] ⇌ glyc [periplasm] | several | - | - | -
ijo1366_T_ECOLI_1821_GLYCtex | glyc [extracellular space] ⇌ glyc [periplasm] | several | - | - | -
ijo1366_T_ECOLI_1900_H2Otex | h2o [extracellular space] ⇌ H2O [periplasm] | several | - | - | -
ijo1366_T_ECOLI_1382_12DGR140tipp | 12dgr140 [periplasm] → 1,2-Diacyl-sn-glycerol (ditetradecanoyl, n-C14:0) [cytosol] | several | - | - | -
ijo1366_T_ECOLI_1745_FEENTERtonex | H+ [periplasm] + feenter [extracellular space] → H+ [cytosol] + feenter [periplasm] | several | - | - | -
ijo1366_T_ECOLI_1557_FEENTERabcpp | H2O [cytosol] + ATP [cytosol] + feenter [periplasm] → ADP [cytosol] + Phosphate [cytosol] + H+ [cytosol] + feenter [cytosol] | several | - | - | -
T_ECOLI_1742_FECRMUtpp | H+ [periplasm] + fecrm-un [cytosol] → H+ [cytosol] + fecrm-un [periplasm] | several | - | - | -
T_ECOLI_1743_FECRMUtex | H+ [periplasm] + fecrm-un [periplasm] → H+ [cytosol] + fecrm-un [extracellular space] | several | - | - | -
Ferrichrome (minus Fe) secretion (to extracellular) | H+ [periplasm] + fecrm-un [periplasm] → H+ [cytosol] + fecrm-un [extracellular space] | several | - | - | -
ijo1366_T_ECOLI_2066_URItex | uri [extracellular space] ⇌ uri [periplasm] | several | - | - | -
ijo1366_T_ECOLI_1889_URIt2pp | H+ [periplasm] + uri [periplasm] → H+ [cytosol] + uri [cytosol] | several | - | - | -
ijo1366_T_ECOLI_1890_URIt2rpp | H+ [periplasm] + uri [periplasm] ⇌ H+ [cytosol] + uri [cytosol] | several | - | - | -
ijo1366_T_ECOLI_1407_2AGPE160tipp | 2agpe160 [periplasm] → 2-Acyl-sn-glycero-3-phosphoethanolamine (n-C16:0) [cytosol] | several | - | - | -
ijo1366_T_ECOLI_1675_CSNtex | csn [extracellular space] ⇌ csn [periplasm] | several | - | - | -
ijo1366_T_ECOLI_1676_CSNt2pp | H+ [periplasm] + csn [periplasm] → H+ [cytosol] + csn [cytosol] | several | - | - | -
ijo1366_T_ECOLI_1778_GAL1Ptex | gal1p [extracellular space] ⇌ gal1p [periplasm] | several | - | - | -
ijo1366_T_ECOLI_1937_MALTtexi | malt [extracellular space] → Maltose [periplasm] | several | - | - | -
ijo1366_T_ECOLI_1582_MALTabcpp | H2O [cytosol] + ATP [cytosol] + Maltose [periplasm] → ADP [cytosol] + Phosphate [cytosol] + H+ [cytosol] + Maltose [cytosol] | several | - | - | -
ijo1366_T_ECOLI_1691_DADNtex | dad-2 [extracellular space] ⇌ dad-2 [periplasm] | several | - | - | -
ijo1366_T_ECOLI_1692_DADNt2pp | H+ [periplasm] + dad-2 [periplasm] → H+ [cytosol] + dad-2 [cytosol] | several | - | - | -
ijo1366_T_ECOLI_2025_SKMtex | skm [extracellular space] ⇌ skm [periplasm] | several | - | - | -
ijo1366_T_ECOLI_1878_SKMt2pp | H+ [periplasm] + skm [periplasm] → H+ [cytosol] + skm [cytosol] | several | - | - | -
ijo1366_T_ECOLI_1608_PE161abcpp | H2O [cytosol] + ATP [cytosol] + Phosphatidylethanolamine (dihexadec-9enoyl, n-C16:1) [cytosol] → ADP [cytosol] + Phosphate [cytosol] + H+ [cytosol] + pe161 [periplasm] | several | - | - | -
ijo1366_T_ECOLI_1702_DHAtex | dha [extracellular space] ⇌ dha [periplasm] | several | - | - | -
ijo1366_T_ECOLI_1703_DHAtpp | dha [periplasm] ⇌ dha [cytosol] | several | - | - | -
ijo1366_T_ECOLI_1913_IDONtex | idon-L [extracellular space] ⇌ idon-L [periplasm] | several | - | - | -
ijo1366_T_ECOLI_1843_IDONt2rpp | H+ [periplasm] + idon-L [periplasm] ⇌ H+ [cytosol] + idon-L [cytosol] | several | - | - | -
ijo1366_T_ECOLI_1704_DIMPtex | dimp [extracellular space] ⇌ dimp [periplasm] | several | - | - | -
ijo1366_T_ECOLI_1950_METDtex | met-D [extracellular space] ⇌ met-D [periplasm] | several | - | - | -
ijo1366_T_ECOLI_1587_METDabcpp | H2O [cytosol] + ATP [cytosol] + met-D [periplasm] → ADP [cytosol] + Phosphate [cytosol] + H+ [cytosol] + met-D [cytosol] | several | - | - | -
ijo1366_ECOLI_2060_ULA4Ntppi_nottransport | Undecaprenyl phosphate-4-amino-4-deoxy-L-arabinose [cytosol] → uLa4n [periplasm] | several | - | - | -
ijo1366_T_ECOLI_2044_TMAOtex | tmao [extracellular space] ⇌ tmao [periplasm] | several | - | - | -
ijo1366_T_ECOLI_1977_NH4tpp | nh4 [periplasm] ⇌ NH3 [cytosol] | several | - | - | -
ijo1366_T_ECOLI_1511_ASCBtex | ascb-L [extracellular space] ⇌ ascb-L [periplasm] | several | - | - | -
ijo1366_T_ECOLI_1512_ASCBptspp | ascb-L [periplasm] + Phosphoenolpyruvate [cytosol] → Pyruvate [cytosol] + L-ascorbate-6-phosphate [cytosol] | several | - | - | -
ijo1366_T_ECOLI_1415_2AGPG161tipp | 2agpg161 [periplasm] → 2-Acyl-sn-glycero-3-phosphoglycerol (n-C16:1) [cytosol] | several | - | - | -
ijo1366_T_ECOLI_2029_SO4tex | so4 [extracellular space] ⇌ so4 [periplasm] | several | - | - | -
ijo1366_T_ECOLI_1631_SULabcpp | H2O [cytosol] + ATP [cytosol] + so4 [periplasm] → ADP [cytosol] + Phosphate [cytosol] + Sulfate [cytosol] + H+ [cytosol] | several | - | - | -
Sulfate transport in via proton symport (periplasm to cytoplasm) | so4 [periplasm] + H+ [periplasm] → Sulfate [cytosol] + H+ [cytosol] | several | - | - | -
ijo1366_T_ECOLI_2056_UDPACGALtex | udpacgal [extracellular space] ⇌ udpacgal [periplasm] | several | - | - | -
ijo1366_T_ECOLI_1994_OCDCEAtexi | ocdcea [extracellular space] → ocdcea [periplasm] | several | - | - | -
ijo1366_ECOLI_1535_FACOAL181t2pp_nottransport | ATP [cytosol] + CoA [cytosol] + H+ [periplasm] + ocdcea [periplasm] → PPi [cytosol] + AMP [cytosol] + H+ [cytosol] + Octadecenoyl-CoA (n-C18:1CoA) [cytosol] | several | - | - | -
ijo1366_T_ECOLI_1794_GDPtex | gdp [extracellular space] ⇌ gdp [periplasm] | several | - | - | -
ijo1366_ECOLI_1540_COLIPAabcpp_nottransport | H2O [cytosol] + ATP [cytosol] + Core oligosaccharide lipid A [cytosol] → ADP [cytosol] + Phosphate [cytosol] + H+ [cytosol] + colipa [periplasm] | several | - | - | -
ECOLI_1666_COLIPAtex_nottransport | colipa [periplasm] → colipa [extracellular space] | several | - | - | -
Core oligosaccharide lipid A transport via ABC system (periplasm to extracellular) | H2O [cytosol] + ATP [cytosol] + colipa [periplasm] → ADP [cytosol] + Phosphate [cytosol] + H+ [cytosol] + colipa [extracellular space] | several | - | - | -
ijo1366_T_ECOLI_1933_LYStex | lys-L [extracellular space] ⇌ lys-L [periplasm] | several | - | - | -
ijo1366_T_ECOLI_1856_LYSt2pp | lys-L [periplasm] + H+ [periplasm] → L-Lysine [cytosol] + H+ [cytosol] | several | - | - | -
ijo1366_T_ECOLI_1855_LYSt3pp | L-Lysine [cytosol] + H+ [periplasm] → lys-L [periplasm] + H+ [cytosol] | several | - | - | -
ijo1366_T_ECOLI_1394_CADVtpp | lys-L [periplasm] + H+ [periplasm] + 15dap [cytosol] → L-Lysine [cytosol] + H+ [cytosol] + 15dap [periplasm] | several | - | - | -
ijo1366_T_ECOLI_1395_DAPtex | 15dap [extracellular space] ⇌ 15dap [periplasm] | several | - | - | -
ijo1366_T_ECOLI_1581_LYSabcpp | H2O [cytosol] + ATP [cytosol] + lys-L [periplasm] → ADP [cytosol] + Phosphate [cytosol] + L-Lysine [cytosol] + H+ [cytosol] | several | - | - | -
ijo1366_T_ECOLI_1397_23CCMPtex | 23ccmp [extracellular space] ⇌ 23ccmp [periplasm] | several | - | - | -
ijo1366_T_ECOLI_1708_DMSOtex | dmso [extracellular space] ⇌ DMSO [periplasm] | several | - | - | -
ijo1366_T_ECOLI_1513_ASNtex | asn-L [extracellular space] ⇌ asn-L [periplasm] | several | - | - | -
ijo1366_T_ECOLI_1514_ASNabcpp | H2O [cytosol] + ATP [cytosol] + asn-L [periplasm] → ADP [cytosol] + Phosphate [cytosol] + H+ [cytosol] + L-Asparagine [cytosol] | several | - | - | -
ijo1366_T_ECOLI_1515_ASNt2rpp | H+ [periplasm] + asn-L [periplasm] ⇌ H+ [cytosol] + L-Asparagine [cytosol] | several | - | - | -
ijo1366_T_ECOLI_1833_GTPtex | gtp [extracellular space] ⇌ gtp [periplasm] | several | - | - | -
ijo1366_T_ECOLI_1710_DOPAtex | dopa [extracellular space] ⇌ dopa [periplasm] | several | - | - | -
ijo1366_T_ECOLI_1796_GLCtex | glc-D [extracellular space] ⇌ glc-D [periplasm] | several | - | - | -
ijo1366_T_ECOLI_1797_GLCt2pp | glc-D [periplasm] + H+ [periplasm] → D-Glucose [cytosol] + H+ [cytosol] | several | - | - | -
ijo1366_T_ECOLI_1799_GLCptspp | glc-D [periplasm] + Phosphoenolpyruvate [cytosol] → Pyruvate [cytosol] + D-glucose-6-phosphate [cytosol] | several | - | - | -
ijo1366_T_ECOLI_1565_GLCabcpp | H2O [cytosol] + ATP [cytosol] + glc-D [periplasm] → ADP [cytosol] + Phosphate [cytosol] + D-Glucose [cytosol] + H+ [cytosol] | several | - | - | -
ijo1366_T_ECOLI_1396_23CAMPtex | 23camp [extracellular space] ⇌ 23camp [periplasm] | several | - | - | -
ijo1366_T_ECOLI_1822_GLYC2Ptex | glyc2p [extracellular space] ⇌ glyc2p [periplasm] | several | - | - | -
Sn-Glycerol 2-phosphate transport via ABC system (periplasm) | H2O [cytosol] + ATP [cytosol] + glyc2p [periplasm] → ADP [cytosol] + Phosphate [cytosol] + H+ [cytosol] + Glycerol 2-phosphate; C02979 [cytosol] | several | - | - | -
ijo1366_T_ECOLI_1434_3GMPtex | 3gmp [extracellular space] ⇌ 3gmp [periplasm] | several | - | - | -
ijo1366_T_ECOLI_1664_COBALT2tex | cobalt2 [extracellular space] ⇌ cobalt2 [periplasm] | several | - | - | -
ijo1366_T_ECOLI_1665_COBALT2tpp | cobalt2 [periplasm] → Co2+ [cytosol] | several | - | - | -
ijo1366_T_ECOLI_1539_COBALT2abcpp | H2O [cytosol] + ATP [cytosol] + Co2+ [cytosol] → ADP [cytosol] + Phosphate [cytosol] + H+ [cytosol] + cobalt2 [periplasm] | several | - | - | -
ijo1366_T_ECOLI_1663_COBALT2t3pp | H+ [periplasm] + Co2+ [cytosol] → H+ [cytosol] + cobalt2 [periplasm] | several | - | - | -
ijo1366_T_ECOLI_1381_12DGR120tipp | 12dgr120 [periplasm] → 1,2-Diacyl-sn-glycerol (didodecanoyl, n-C12:0) [cytosol] | several | - | - | -
ijo1366_T_ECOLI_1807_GLNtex | gln-L [extracellular space] ⇌ gln-L [periplasm] | several | - | - | -
ijo1366_T_ECOLI_1566_GLNabcpp | H2O [cytosol] + ATP [cytosol] + gln-L [periplasm] → ADP [cytosol] + Phosphate [cytosol] + L-Glutamine [cytosol] + H+ [cytosol] | several | - | - | -
ijo1366_T_ECOLI_1402_26DAHtex | 26dap-M [extracellular space] ⇌ 26dap-M [periplasm] | several | - | - | -
ijo1366_T_ECOLI_1403_DAPabcpp | H2O [cytosol] + ATP [cytosol] + 26dap-M [periplasm] → ADP [cytosol] + Phosphate [cytosol] + H+ [cytosol] + 26dap-M [cytosol] | several | - | - | -
ijo1366_T_ECOLI_1619_PGP140abcpp | H2O [cytosol] + ATP [cytosol] + Phosphatidylglycerophosphate (ditetradecanoyl, n-C14:0) [cytosol] → ADP [cytosol] + Phosphate [cytosol] + H+ [cytosol] + pgp140 [periplasm] | several | - | - | -
ijo1366_ECOLI_2062_ECAtpp_nottransport | Undecaprenyl-diphospho N-acetylglucosamine-N-acetylmannosaminuronate-N-acetamido-4,6-dideoxy-D-galactose [cytosol] → unagamuf [periplasm] | several | - | - | -
ijo1366_T_ECOLI_2000_PEAMNtex | peamn [extracellular space] ⇌ peamn [periplasm] | several | - | - | -
ijo1366_T_ECOLI_2019_R5Ptex | r5p [extracellular space] ⇌ r5p [periplasm] | several | - | - | -
ijo1366_T_ECOLI_1921_Ktex | k [extracellular space] ⇌ k [periplasm] | several | - | - | -
ijo1366_T_ECOLI_1849_Kt2pp | H+ [periplasm] + k [periplasm] → H+ [cytosol] + K+ [cytosol] | several | - | - | -
ijo1366_T_ECOLI_1576_Kabcpp | H2O [cytosol] + ATP [cytosol] + k [periplasm] → ADP [cytosol] + Phosphate [cytosol] + H+ [cytosol] + K+ [cytosol] | several | - | - | -
ijo1366_T_ECOLI_2061_UMPtex | ump [extracellular space] ⇌ ump [periplasm] | several | - | - | -
ijo1366_T_ECOLI_1915_IMPtex | imp [extracellular space] ⇌ imp [periplasm] | several | - | - | -
ijo1366_T_ECOLI_1962_MOBDtex | mobd [extracellular space] ⇌ mobd [periplasm] | several | - | - | -
ijo1366_T_ECOLI_1592_MOBDabcpp | H2O [cytosol] + ATP [cytosol] + mobd [periplasm] → ADP [cytosol] + Phosphate [cytosol] + H+ [cytosol] + Molybdate [cytosol] | several | - | - | -
ijo1366_T_ECOLI_1412_2AGPG140tipp | 2agpg140 [periplasm] → 2-Acyl-sn-glycero-3-phosphoglycerol (n-C14:0) [cytosol] | several | - | - | -
ijo1366_T_ECOLI_1951_METtex | met-L [extracellular space] ⇌ met-L [periplasm] | several | - | - | -
ijo1366_T_ECOLI_1588_METabcpp | H2O [cytosol] + ATP [cytosol] + met-L [periplasm] → ADP [cytosol] + Phosphate [cytosol] + L-Methionine [cytosol] + H+ [cytosol] | several | - | - | -
ijo1366_T_ECOLI_2063_URAtex | ura [extracellular space] ⇌ ura [periplasm] | several | - | - | -
ijo1366_T_ECOLI_1888_URAt2rpp | H+ [periplasm] + ura [periplasm] ⇌ H+ [cytosol] + ura [cytosol] | several | - | - | -
ijo1366_T_ECOLI_1887_URAt2pp | H+ [periplasm] + ura [periplasm] → H+ [cytosol] + ura [cytosol] | several | - | - | -
ijo1366_T_ECOLI_1917_INSTtex | inost [extracellular space] ⇌ inost [periplasm] | several | - | - | -
T_ECOLI_1659_CLtex | Chloride [extracellular space] ⇌ C00115 [periplasm] | several | - | - | -
T_ECOLI_1358_CLt3_2pp | H+ [cytosol] + 2 C00115 [periplasm] → H+ [periplasm] + 2 C00115 [cytosol] | several | - | - | -
ijo1366_T_ECOLI_1432_3AMPtex | 3amp [extracellular space] ⇌ 3amp [periplasm] | several | - | - | -
ijo1366_T_ECOLI_1902_H2O2tex | h2o2 [extracellular space] ⇌ h2o2 [periplasm] | several | - | - | -
ijo1366_T_ECOLI_1388_12PPDRtex | 12ppd-R [extracellular space] ⇌ 12ppd-R [periplasm] | several | - | - | -
ijo1366_T_ECOLI_1389_12PPDRtpp | 12ppd-R [periplasm] ⇌ 12ppd-R [cytosol] | several | - | - | -
ijo1366_T_ECOLI_1613_PG141abcpp | H2O [cytosol] + ATP [cytosol] + Phosphatidylglycerol (ditetradec-7-enoyl, n-C14:1) [cytosol] → ADP [cytosol] + Phosphate [cytosol] + H+ [cytosol] + pg141 [periplasm] | several | - | - | -
ijo1366_T_ECOLI_1770_G3PGtex | g3pg [extracellular space] ⇌ g3pg [periplasm] | several | - | - | -
ijo1366_T_ECOLI_1561_G3PGabcpp | H2O [cytosol] + ATP [cytosol] + g3pg [periplasm] → ADP [cytosol] + Phosphate [cytosol] + H+ [cytosol] + Glycerophosphoglycerol [cytosol] | several | - | - | -
T_ECOLI_1049_DM_HMFURN | 4-hydroxy-5-methyl-3(2H)-furanone [cytosol] → 4-hydroxy-5-methyl-3(2H)-furanone [extracellular space] | several | - | - | -
ijo1366_T_ECOLI_1602_PA180abcpp | H2O [cytosol] + ATP [cytosol] + 1,2-dioctadecanoyl-sn-glycerol 3-phosphate [cytosol] → ADP [cytosol] + Phosphate [cytosol] + H+ [cytosol] + pa180 [periplasm] | several | - | - | -
ijo1366_T_ECOLI_1974_NACtex | nac [extracellular space] ⇌ nac [periplasm] | several | - | - | -
ijo1366_T_ECOLI_1975_NACtpp | nac [periplasm] → Niacin [cytosol] | several | - | - | -
ijo1366_T_ECOLI_2030_SPMDtex | spmd [extracellular space] ⇌ spmd [periplasm] | several | - | - | -
ijo1366_T_ECOLI_1632_SPMDabcpp | H2O [cytosol] + ATP [cytosol] + spmd [periplasm] → ADP [cytosol] + Phosphate [cytosol] + H+ [cytosol] + Spermidine [cytosol] | several | - | - | -
Spermidine transport out via proton antiport (periplasm) | H+ [periplasm] + Spermidine [cytosol] → H+ [cytosol] + spmd [periplasm] | several | - | - | -
ijo1366_T_ECOLI_2051_TYMtex | tym [extracellular space] ⇌ tym [periplasm] | several | - | - | -
ijo1366_T_ECOLI_1667_CPGNUtpp | H+ [periplasm] + cpgn-un [cytosol] → H+ [cytosol] + cpgn-un [periplasm] | several | - | - | -
ijo1366_T_ECOLI_1668_CPGNUtex | H+ [periplasm] + cpgn-un [periplasm] → H+ [cytosol] + cpgn-un [extracellular space] | several | - | - | -
ijo1366_T_ECOLI_1696_DCYTtex | dcyt [extracellular space] ⇌ dcyt [periplasm] | several | - | - | -
ijo1366_T_ECOLI_1697_DCYTt2pp | H+ [periplasm] + dcyt [periplasm] → H+ [cytosol] + Deoxycytidine [cytosol] | several | - | - | -
ijo1366_T_ECOLI_1383_12DGR141tipp | 12dgr141 [periplasm] → 1,2-Diacyl-sn-glycerol (ditetradec-7-enoyl, n-C14:1) [cytosol] | several | - | - | -
ijo1366_T_ECOLI_2011_PPPNtex | pppn [extracellular space] ⇌ Phenylpropanoate [periplasm] | several | - | - | -
ijo1366_T_ECOLI_1870_PPPNt2rpp | H+ [periplasm] + Phenylpropanoate [periplasm] ⇌ H+ [cytosol] + Phenylpropanoate [cytosol] | several | - | - | -
ijo1366_T_ECOLI_1791_GAMAN6Ptex | gam6p [extracellular space] ⇌ gam6p [periplasm] | several | - | - | -
ijo1366_T_ECOLI_1792_GAM6Pt6_2pp | 2 Phosphate [cytosol] + gam6p [periplasm] → 2 Phosphate [periplasm] + gam6p [cytosol] | several | - | - | -
ijo1366_T_ECOLI_1646_CA2t3pp | Ca2+ [cytosol] + H+ [periplasm] → ca2 [periplasm] + H+ [cytosol] | several | - | - | -
ijo1366_T_ECOLI_1738_FE3DHBZStonex | H+ [periplasm] + fe3dhbzs [extracellular space] → H+ [cytosol] + fe3dhbzs [periplasm] | several | - | - | -
ijo1366_T_ECOLI_1554_FE3DHBZSabcpp | H2O [cytosol] + ATP [cytosol] + fe3dhbzs [periplasm] → ADP [cytosol] + Phosphate [cytosol] + H+ [cytosol] + fe3dhbzs [cytosol] | several | - | - | -
ijo1366_T_ECOLI_1956_MINOHPtexi | minohp [extracellular space] → minohp [periplasm] | several | - | - | -
ijo1366_T_ECOLI_2049_TTDCEAtexi | ttdcea [extracellular space] → ttdcea [periplasm] | several | - | - | -
ijo1366_ECOLI_1538_FACOAL141t2pp_nottransport | ATP [cytosol] + CoA [cytosol] + H+ [periplasm] + ttdcea [periplasm] → PPi [cytosol] + AMP [cytosol] + H+ [cytosol] + Tetradecenoyl-CoA (n-C14:1CoA) [cytosol] | several | - | - | -
ijo1366_T_ECOLI_2024_SERtex | ser-L [extracellular space] ⇌ ser-L [periplasm] | several | - | - | -
ijo1366_T_ECOLI_1795_GLCtexi | glc-D [extracellular space] → glc-D [periplasm] | several | - | - | -
ijo1366_T_ECOLI_2048_TTDCAtexi | ttdca [extracellular space] → ttdca [periplasm] | several | - | - | -
ijo1366_ECOLI_1537_FACOAL140t2pp_nottransport | ATP [cytosol] + CoA [cytosol] + H+ [periplasm] + ttdca [periplasm] → PPi [cytosol] + AMP [cytosol] + H+ [cytosol] + tdcoa [cytosol] | several | - | - | -
ijo1366_T_ECOLI_1695_DCMPtex | dcmp [extracellular space] ⇌ dcmp [periplasm] | several | - | - | -
ijo1366_T_ECOLI_1624_PGP181abcpp | H2O [cytosol] + ATP [cytosol] + Phosphatidylglycerophosphate (dioctadec-11-enoyl, n-C18:1) [cytosol] → ADP [cytosol] + Phosphate [cytosol] + H+ [cytosol] + pgp181 [periplasm] | several | - | - | -
ijo1366_T_ECOLI_1949_MELIBtex | melib [extracellular space] ⇌ melib [periplasm] | several | - | - | -
ijo1366_T_ECOLI_1859_MELIBt2pp | H+ [periplasm] + melib [periplasm] → H+ [cytosol] + melib [cytosol] | several | - | - | -
ijo1366_T_ECOLI_1858_MELIBt3ipp | H+ [periplasm] + melib [cytosol] → H+ [cytosol] + melib [periplasm] | several | - | - | -
ijo1366_T_ECOLI_1607_PE160abcpp | H2O [cytosol] + ATP [cytosol] + Phosphatidylethanolamine (dihexadecanoyl, n-C16:0) [cytosol] → ADP [cytosol] + Phosphate [cytosol] + H+ [cytosol] + pe160 [periplasm] | several | - | - | -
ijo1366_T_ECOLI_1905_HDCAtexi | hdca [extracellular space] → hdca [periplasm] | several | - | - | -
ijo1366_ECOLI_1531_FACOAL160t2pp_nottransport | ATP [cytosol] + CoA [cytosol] + H+ [periplasm] + hdca [periplasm] → PPi [cytosol] + AMP [cytosol] + H+ [cytosol] + Palmitoyl-CoA [cytosol] | several | - | - | -
ijo1366_T_ECOLI_1920_ISETACtex | isetac [extracellular space] ⇌ isetac [periplasm] | several | - | - | -
ijo1366_T_ECOLI_1575_ISETACabcpp | H2O [cytosol] + ATP [cytosol] + isetac [periplasm] → ADP [cytosol] + Phosphate [cytosol] + H+ [cytosol] + isetac [cytosol] | several | - | - | -
ijo1366_T_ECOLI_1942_MALTTTRtexi | maltttr [extracellular space] → maltttr [periplasm] | several | - | - | -
ijo1366_T_ECOLI_1586_MALTTTRabcpp | H2O [cytosol] + ATP [cytosol] + maltttr [periplasm] → ADP [cytosol] + Phosphate [cytosol] + H+ [cytosol] + maltttr [cytosol] | several | - | - | -
T_ECOLI_1746_FEOXAMUtpp | H+ [periplasm] + feoxam-un [cytosol] → H+ [cytosol] + feoxam-un [periplasm] | several | - | - | -
T_ECOLI_1747_FEOXAMUtex | H+ [periplasm] + feoxam-un [periplasm] → H+ [cytosol] + feoxam-un [extracellular space] | several | - | - | -
Ferroxamine (minus Fe3) secretion (to extracellular) | H+ [periplasm] + feoxam-un [periplasm] → H+ [cytosol] + feoxam-un [extracellular space] | several | - | - | -
ijo1366_T_ECOLI_1995_OCTAtex | octanoate [extracellular space] ⇌ octa [periplasm] | several | - | - | -
ijo1366_ECOLI_1536_FACOAL80t2pp_nottransport | ATP [cytosol] + CoA [cytosol] + H+ [periplasm] + octa [periplasm] → PPi [cytosol] + AMP [cytosol] + H+ [cytosol] + occoa [cytosol] | several | - | - | -
ijo1366_T_ECOLI_1494_AMPtex | amp [extracellular space] ⇌ amp [periplasm] | several | - | - | -
ijo1366_T_ECOLI_1717_DURItex | duri [extracellular space] ⇌ duri [periplasm] | several | - | - | -
ijo1366_T_ECOLI_1718_DURIt2pp | H+ [periplasm] + duri [periplasm] → H+ [cytosol] + Deoxyuridine [cytosol] | several | - | - | -
ijo1366_T_ECOLI_2020_RIBtex | rib-D [extracellular space] ⇌ rib-D [periplasm] | several | - | - | -
ijo1366_T_ECOLI_1630_RIBabcpp | H2O [cytosol] + ATP [cytosol] + rib-D [periplasm] → ADP [cytosol] + Phosphate [cytosol] + H+ [cytosol] + rib-D [cytosol] | several | - | - | -
ijo1366_T_ECOLI_1370_THD2pp | NADH [cytosol] + NADP [cytosol] + 2 H+ [periplasm] → NAD [cytosol] + NADPH [cytosol] + 2 H+ [cytosol] | several | - | - | -
ijo1366_T_ECOLI_1480_BALAtex | ala-B [extracellular space] ⇌ ala-B [periplasm] | several | - | - | -
ijo1366_T_ECOLI_1481_BALAt2pp | H+ [periplasm] + ala-B [periplasm] → H+ [cytosol] + ala-B [cytosol] | several | - | - | -
ijo1366_T_ECOLI_2058_UDPGALtex | udpgal [extracellular space] ⇌ udpgal [periplasm] | several | - | - | -
ijo1366_T_ECOLI_1444_5DGLCNtex | 5dglcn [extracellular space] ⇌ 5dglcn [periplasm] | several | - | - | -